Pathway: Carbon metabolism - Stackebrandtia nassauensis
KEGG pathway sna01200
Organism: Stackebrandtia nassauensis (Prokaryotes > Bacteria > Actinomycetota > Stackebrandtia)
Genes are placed on KEGG's reference pathway by orthology. The organism may not use every step.
Class: Pathway map

[Pentose phosphate pathway (Pentose phosphate cycle) (module M00004, complete in this genome)]
1) beta-D-Glucose 6-phosphate => D-Glucono-1,5-lactone 6-phosphate. beta-D-Glucose 6-phosphate + NADP+ <=> D-Glucono-1,5-lactone 6-phosphate + NADPH + H+ (R02736, EC 1.1.1.363, 1.1.1.49). Catalysed by glucose-6-phosphate 1-dehydrogenase: Snas_2419, Snas_2996. Alternatively: beta-D-Glucose 6-phosphate + NAD+ <=> D-Glucono-1,5-lactone 6-phosphate + NADH + H+ (R10907, EC 1.1.1.363). Catalysed by glucose-6-phosphate 1-dehydrogenase: Snas_2419, Snas_2996.
2) D-Glucono-1,5-lactone 6-phosphate => 6-Phospho-D-gluconate. D-Glucono-1,5-lactone 6-phosphate + H2O <=> 6-Phospho-D-gluconate (R02035, EC 3.1.1.31). Catalysed by 6-phosphogluconolactonase: Snas_2417; 6-phosphogluconolactonase: Snas_2650.
3) 6-Phospho-D-gluconate => D-Ribulose 5-phosphate. 6-Phospho-D-gluconate + NADP+ <=> D-Ribulose 5-phosphate + CO2 + NADPH + H+ (R01528, EC 1.1.1.44). Catalysed by 6-phosphogluconate dehydrogenase: Snas_0003. Alternatively: 6-Phospho-D-gluconate + NAD+ <=> D-Ribulose 5-phosphate + CO2 + NADH + H+ (R10221, EC 1.1.1.343). Catalysed by 6-phosphogluconate dehydrogenase: Snas_0003.
4) D-Ribulose 5-phosphate <=> D-Xylulose 5-phosphate (R01529, EC 5.1.3.1). Catalysed by ribulose-phosphate 3-epimerase: Snas_2592.
5) From the product of step 3: D-Ribulose 5-phosphate <=> D-Ribose 5-phosphate. D-Ribose 5-phosphate <=> D-Ribulose 5-phosphate (R01056, EC 5.3.1.6). Catalysed by ribose 5-phosphate isomerase B: Snas_4071, Snas_4929, Snas_5443.
6) D-Ribose 5-phosphate + D-Xylulose 5-phosphate <=> Sedoheptulose 7-phosphate + D-Glyceraldehyde 3-phosphate. Sedoheptulose 7-phosphate + D-Glyceraldehyde 3-phosphate <=> D-Ribose 5-phosphate + D-Xylulose 5-phosphate (R01641, EC 2.2.1.1). Catalysed by transketolase: Snas_2422, Snas_6361, Snas_6362.
7) Sedoheptulose 7-phosphate + D-Glyceraldehyde 3-phosphate <=> D-Erythrose 4-phosphate + D-Fructose 6-phosphate (R08575, EC 2.2.1.2). Catalysed by transaldolase: Snas_2421; transaldolase / glucose-6-phosphate isomerase: Snas_2420.
8) D-Erythrose 4-phosphate + D-Xylulose 5-phosphate <=> D-Fructose 6-phosphate + D-Glyceraldehyde 3-phosphate. D-Fructose 6-phosphate + D-Glyceraldehyde 3-phosphate <=> D-Erythrose 4-phosphate + D-Xylulose 5-phosphate (R01067, EC 2.2.1.1). Catalysed by transketolase: Snas_2422, Snas_6361, Snas_6362.
9) D-Fructose 6-phosphate <=> alpha-D-Glucose 6-phosphate. alpha-D-Glucose 6-phosphate <=> D-Fructose 6-phosphate (R13199, EC 5.3.1.9). Catalysed by glucose-6-phosphate isomerase: Snas_2420; glucose/mannose-6-phosphate isomerase: Snas_6008.
10) alpha-D-Glucose 6-phosphate <=> beta-D-Glucose 6-phosphate (R02739, EC 5.3.1.9). Catalysed by glucose-6-phosphate isomerase: Snas_2420; glucose/mannose-6-phosphate isomerase: Snas_6008.

[Glycolysis (Embden-Meyerhof pathway), glucose => pyruvate (module M00001, complete in this genome)]
1) alpha-D-Glucose => alpha-D-Glucose 6-phosphate. ATP + alpha-D-Glucose <=> ADP + alpha-D-Glucose 6-phosphate (R01786, EC 2.7.1.2). Catalysed by glucokinase: Snas_2267, Snas_4866, Snas_6210.
2) alpha-D-Glucose 6-phosphate <=> D-Fructose 6-phosphate. Reaction R13199 (Snas_2420, Snas_6008), as in step 9 of module M00004.
3) D-Fructose 6-phosphate => D-Fructose 1,6-bisphosphate. ATP + D-Fructose 6-phosphate <=> ADP + D-Fructose 1,6-bisphosphate (R00756, EC 2.7.1.11). Catalysed by ATP-dependent phosphofructokinase / diphosphate-dependent phosphofructokinase: Snas_5050.
4) D-Fructose 1,6-bisphosphate <=> Glycerone phosphate + D-Glyceraldehyde 3-phosphate (R01068, EC 4.1.2.13). Catalysed by fructose-bisphosphate aldolase, class II: Snas_0244, Snas_6207.
5) Glycerone phosphate <=> D-Glyceraldehyde 3-phosphate. D-Glyceraldehyde 3-phosphate <=> Glycerone phosphate (R01015, EC 5.3.1.1). Catalysed by triosephosphate isomerase (TIM): Snas_2981.
6) D-Glyceraldehyde 3-phosphate <=> 3-Phospho-D-glyceroyl phosphate. D-Glyceraldehyde 3-phosphate + Orthophosphate + NAD+ <=> 3-Phospho-D-glyceroyl phosphate + NADH + H+ (R01061, EC 1.2.1.12). Catalysed by glyceraldehyde 3-phosphate dehydrogenase (phosphorylating): Snas_2979.
7) 3-Phospho-D-glyceroyl phosphate <=> 3-Phospho-D-glycerate. ATP + 3-Phospho-D-glycerate <=> ADP + 3-Phospho-D-glyceroyl phosphate (R01512, EC 2.7.2.3). Catalysed by phosphoglycerate kinase: Snas_2980.
8) 3-Phospho-D-glycerate <=> 2-Phospho-D-glycerate. 2-Phospho-D-glycerate <=> 3-Phospho-D-glycerate (R01518, EC 5.4.2.11). Catalysed by 2,3-bisphosphoglycerate-dependent phosphoglycerate mutase: Snas_0573.
9) 2-Phospho-D-glycerate <=> Phosphoenolpyruvate. 2-Phospho-D-glycerate <=> Phosphoenolpyruvate + H2O (R00658, EC 4.2.1.11). Catalysed by enolase 1/2/3: Snas_5816.
10) Phosphoenolpyruvate => Pyruvate. ATP + Pyruvate <=> ADP + Phosphoenolpyruvate (R00200, EC 2.7.1.40). Catalysed by pyruvate kinase: Snas_3804.

[Citrate cycle (TCA cycle, Krebs cycle) (module M00009, complete in this genome)]
1) Acetyl-CoA + Oxaloacetate <=> Citrate. Citrate + CoA <=> Acetyl-CoA + H2O + Oxaloacetate (R00351, EC 2.3.3.1). Catalysed by citrate synthase: Snas_1016, Snas_3093.
2) Citrate => Isocitrate. Citrate <=> cis-Aconitate + H2O (R01325, EC 4.2.1.3). Catalysed by aconitate hydratase: Snas_3033. Then: Isocitrate <=> cis-Aconitate + H2O (R01900, EC 4.2.1.3). Catalysed by aconitate hydratase: Snas_3033. Alternatively: Citrate <=> Isocitrate (R01324, EC 4.2.1.3). Catalysed by aconitate hydratase: Snas_3033.
3) Isocitrate => 2-Oxoglutarate. Isocitrate + NADP+ <=> Oxalosuccinate + NADPH + H+ (R01899, EC 1.1.1.42). Catalysed by isocitrate dehydrogenase: Snas_1222. Then: Oxalosuccinate <=> 2-Oxoglutarate + CO2 (R00268, EC 1.1.1.42). Catalysed by isocitrate dehydrogenase: Snas_1222. Alternatively: Isocitrate + NADP+ <=> 2-Oxoglutarate + CO2 + NADPH + H+ (R00267, EC 1.1.1.42). Catalysed by isocitrate dehydrogenase: Snas_1222.
4) 2-Oxoglutarate + Enzyme N6-(lipoyl)lysine => [Dihydrolipoyllysine-residue succinyltransferase] S-succinyldihydrolipoyllysine. 2-Oxoglutarate + Thiamin diphosphate <=> 3-Carboxy-1-hydroxypropyl-ThPP + CO2 (R00621, EC 1.2.4.2). Catalysed by multifunctional 2-oxoglutarate metabolism enzyme: Snas_5146. Then: 3-Carboxy-1-hydroxypropyl-ThPP + Enzyme N6-(lipoyl)lysine <=> [Dihydrolipoyllysine-residue succinyltransferase] S-succinyldihydrolipoyllysine + Thiamin diphosphate (R03316, EC 1.2.4.2). Catalysed by multifunctional 2-oxoglutarate metabolism enzyme: Snas_5146. Alternatively: 2-Oxoglutarate + Enzyme N6-(lipoyl)lysine <=> [Dihydrolipoyllysine-residue succinyltransferase] S-succinyldihydrolipoyllysine + CO2 (R01700, EC 1.2.4.2). Catalysed by multifunctional 2-oxoglutarate metabolism enzyme: Snas_5146.
5) [Dihydrolipoyllysine-residue succinyltransferase] S-succinyldihydrolipoyllysine => Succinyl-CoA + Enzyme N6-(dihydrolipoyl)lysine. Succinyl-CoA + Enzyme N6-(dihydrolipoyl)lysine <=> CoA + [Dihydrolipoyllysine-residue succinyltransferase] S-succinyldihydrolipoyllysine (R02570, EC 2.3.1.61). Catalysed by multifunctional 2-oxoglutarate metabolism enzyme: Snas_5146.
6) Enzyme N6-(dihydrolipoyl)lysine => Enzyme N6-(lipoyl)lysine. Enzyme N6-(dihydrolipoyl)lysine + NAD+ <=> Enzyme N6-(lipoyl)lysine + NADH + H+ (R07618, EC 1.8.1.4). Catalysed by dihydrolipoyl dehydrogenase: Snas_4199.
  Alternative to steps 4-5: 2-Oxoglutarate <=> Succinyl-CoA. 2 Reduced ferredoxin + Succinyl-CoA + CO2 + 2 H+ <=> 2 Oxidized ferredoxin + 2-Oxoglutarate + CoA (R01197, EC 1.2.7.11, 1.2.7.3). Catalysed by 2-oxoglutarate/2-oxoacid ferredoxin oxidoreductase subunit alpha: Snas_0552; 2-oxoglutarate/2-oxoacid ferredoxin oxidoreductase subunit beta: Snas_0553.
7) Succinyl-CoA <=> Succinate. ATP + Succinate + CoA <=> ADP + Orthophosphate + Succinyl-CoA (R00405, EC 6.2.1.5). Catalysed by succinyl-CoA synthetase alpha subunit: Snas_0605; succinyl-CoA synthetase beta subunit: Snas_0604.
8) Succinate <=> Fumarate. Quinone + Succinate <=> Hydroquinone + Fumarate (R02164, EC 1.3.5.1). Catalysed by succinate dehydrogenase flavoprotein subunit: Snas_5227, Snas_5518; succinate dehydrogenase iron-sulfur subunit: Snas_5228, Snas_5519; succinate dehydrogenase cytochrome b subunit: Snas_5226.
9) Fumarate <=> (S)-Malate. (S)-Malate <=> Fumarate + H2O (R01082, EC 4.2.1.2). Catalysed by fumarate hydratase, class I: Snas_6383; fumarate hydratase, class II: Snas_0839.
10) (S)-Malate <=> Oxaloacetate. (S)-Malate + NAD+ <=> Oxaloacetate + NADH + H+ (R00342, EC 1.1.1.37). Catalysed by malate dehydrogenase: Snas_0615.

[Glyoxylate cycle (module M00012, complete in this genome)]
1) Acetyl-CoA + Oxaloacetate <=> Citrate. Reaction R00351 (Snas_1016, Snas_3093), as in step 1 of module M00009.
2) Citrate => cis-Aconitate. Reaction R01325 (Snas_3033), as in step 2 of module M00009.
3) cis-Aconitate => Isocitrate. Reaction R01900 (Snas_3033), as in step 2 of module M00009.
4) Isocitrate => Glyoxylate. Isocitrate <=> Succinate + Glyoxylate (R00479, EC 4.1.3.1). Catalysed by isocitrate/methylisocitrate lyase: Snas_5339.
5) Acetyl-CoA + Glyoxylate <=> (S)-Malate. (S)-Malate + CoA <=> Acetyl-CoA + H2O + Glyoxylate (R00472, EC 2.3.3.9). Catalysed by malate synthase: Snas_5004, Snas_5340.
6) (S)-Malate <=> Oxaloacetate. Reaction R00342 (Snas_0615), as in step 10 of module M00009.

[Glycine cleavage system (module M00621, complete in this genome)]
1) Glycine + Lipoylprotein <=> [Protein]-S8-aminomethyldihydrolipoyllysine + CO2 (R03425, EC 1.4.4.2). Catalysed by glycine cleavage system P protein (glycine dehydrogenase): Snas_3739; glycine cleavage system P protein (glycine dehydrogenase) subunit 1: Snas_2732; glycine cleavage system P protein (glycine dehydrogenase) subunit 2: Snas_2731.
2) [Protein]-S8-aminomethyldihydrolipoyllysine + Tetrahydrofolate <=> Dihydrolipoylprotein + 5,10-Methylenetetrahydrofolate + Ammonia (R04125, EC 2.1.2.10). Catalysed by glycine cleavage system T protein (aminomethyltransferase): Snas_3617, Snas_4387.
3) Dihydrolipoylprotein => Lipoylprotein. Dihydrolipoylprotein + NAD+ <=> Lipoylprotein + NADH + H+ (R03815, EC 1.8.1.4). Catalysed by dihydrolipoyl dehydrogenase: Snas_4199.
4) From the substrate of step 2: Glycine + Tetrahydrofolate => Ammonia + 5,10-Methylenetetrahydrofolate. Glycine + Tetrahydrofolate + NAD+ <=> 5,10-Methylenetetrahydrofolate + Ammonia + CO2 + NADH + H+ (R01221, EC 1.4.1.27). Catalysed by glycine cleavage system P protein (glycine dehydrogenase): Snas_3739; glycine cleavage system P protein (glycine dehydrogenase) subunit 1: Snas_2732; glycine cleavage system P protein (glycine dehydrogenase) subunit 2: Snas_2731; dihydrolipoyl dehydrogenase: Snas_4199; glycine cleavage system T protein (aminomethyltransferase): Snas_3617, Snas_4387; glycine cleavage system H protein: Snas_3743.

[Reductive pentose phosphate cycle (Calvin cycle) (module M00165, partly present)]
1) CO2 + D-Ribulose 1,5-bisphosphate => 3-Phospho-D-glycerate. Reaction R00024. No gene is listed for this step.
2) 3-Phospho-D-glycerate <=> 3-Phospho-D-glyceroyl phosphate. Reaction R01512 (Snas_2980), as in step 7 of module M00001.
3) 3-Phospho-D-glyceroyl phosphate <=> D-Glyceraldehyde 3-phosphate. Reaction R01061 (Snas_2979), as in step 6 of module M00001.
4) D-Glyceraldehyde 3-phosphate <=> Glycerone phosphate. Reaction R01015 (Snas_2981), as in step 5 of module M00001.
5) D-Glyceraldehyde 3-phosphate + Glycerone phosphate <=> D-Fructose 1,6-bisphosphate. Reaction R01068 (Snas_0244, Snas_6207), as in step 4 of module M00001.
6) D-Fructose 1,6-bisphosphate => D-Fructose 6-phosphate. D-Fructose 1,6-bisphosphate + H2O <=> D-Fructose 6-phosphate + Orthophosphate (R00762, EC 3.1.3.11). Catalysed by fructose-1,6-bisphosphatase II: Snas_1134.
7) D-Fructose 6-phosphate + D-Glyceraldehyde 3-phosphate <=> D-Erythrose 4-phosphate + D-Xylulose 5-phosphate. Reaction R01067 (Snas_2422, Snas_6361, Snas_6362), as in step 8 of module M00004.
8) D-Erythrose 4-phosphate + Glycerone phosphate => Sedoheptulose 1,7-bisphosphate. Sedoheptulose 1,7-bisphosphate <=> Glycerone phosphate + D-Erythrose 4-phosphate (R01829, EC 4.1.2.13). Catalysed by fructose-bisphosphate aldolase, class II: Snas_0244, Snas_6207.
9) From the product of step 7: D-Erythrose 4-phosphate + D-Fructose 6-phosphate <=> Sedoheptulose 7-phosphate + D-Glyceraldehyde 3-phosphate. Reaction R08575 (Snas_2421, Snas_2420), as in step 7 of module M00004.
10) From the product of step 8: Sedoheptulose 1,7-bisphosphate => Sedoheptulose 7-phosphate. Reaction R01845. No gene is listed for this step.
11) Sedoheptulose 7-phosphate + D-Glyceraldehyde 3-phosphate <=> D-Ribose 5-phosphate + D-Xylulose 5-phosphate. Reaction R01641 (Snas_2422, Snas_6361, Snas_6362), as in step 6 of module M00004.
12) D-Ribose 5-phosphate <=> D-Ribulose 5-phosphate. Reaction R01056 (Snas_4071, Snas_4929, Snas_5443), as in step 5 of module M00004.
13) From the product of step 11: D-Xylulose 5-phosphate <=> D-Ribulose 5-phosphate. Reaction R01529 (Snas_2592), as in step 4 of module M00004.
14) D-Ribulose 5-phosphate => D-Ribulose 1,5-bisphosphate. Reaction R01523. No gene is listed for this step.

[Reductive citrate cycle (Arnon-Buchanan cycle) (module M00173, partly present)]
1) Acetyl-CoA <=> Pyruvate. 2 Reduced ferredoxin + Acetyl-CoA + CO2 + 2 H+ <=> 2 Oxidized ferredoxin + Pyruvate + CoA (R01196, EC 1.2.7.11). Catalysed by 2-oxoglutarate/2-oxoacid ferredoxin oxidoreductase subunit alpha: Snas_0552; 2-oxoglutarate/2-oxoacid ferredoxin oxidoreductase subunit beta: Snas_0553.
2) Pyruvate => Phosphoenolpyruvate. ATP + Pyruvate + Orthophosphate <=> AMP + Phosphoenolpyruvate + Diphosphate (R00206, EC 2.7.9.1). Catalysed by pyruvate, orthophosphate dikinase: Snas_1796.
3) Phosphoenolpyruvate => Oxaloacetate. Orthophosphate + Oxaloacetate <=> H2O + Phosphoenolpyruvate + CO2 (R00345, EC 4.1.1.31). Catalysed by phosphoenolpyruvate carboxylase: Snas_5805.
4) Oxaloacetate <=> (S)-Malate. Reaction R00342 (Snas_0615), as in step 10 of module M00009.
5) (S)-Malate <=> Fumarate. Reaction R01082 (Snas_6383, Snas_0839), as in step 9 of module M00009.
6) Fumarate <=> Succinate. Reaction R02164 (Snas_5227, Snas_5518, Snas_5228, Snas_5519, Snas_5226), as in step 8 of module M00009.
7) Succinate <=> Succinyl-CoA. Reaction R00405 (Snas_0605, Snas_0604), as in step 7 of module M00009.
8) Succinyl-CoA <=> 2-Oxoglutarate. Reaction R01197 (Snas_0552, Snas_0553), as in the alternative to steps 4-5 of module M00009.
9) 2-Oxoglutarate <=> Isocitrate. Reaction R00267 (Snas_1222), as in step 3 of module M00009.
10) Isocitrate => cis-Aconitate. Reaction R01900 (Snas_3033), as in step 2 of module M00009.
11) cis-Aconitate => Citrate. Reaction R01325 (Snas_3033), as in step 2 of module M00009.
12) Citrate => (3S)-Citryl-CoA. Reaction R01322. No gene is listed for this step.
13) (3S)-Citryl-CoA => Oxaloacetate + Acetyl-CoA. Reaction R00354. No gene is listed for this step.

[Semi-phosphorylative Entner-Doudoroff pathway, gluconate => glycerate-3P (module M00308, partly present)]
1) D-Gluconic acid => 2-Dehydro-3-deoxy-D-gluconate. Reaction R01538. No gene is listed for this step.
2) 2-Dehydro-3-deoxy-D-gluconate => 2-Dehydro-3-deoxy-6-phospho-D-gluconate. ATP + 2-Dehydro-3-deoxy-D-gluconate <=> ADP + 2-Dehydro-3-deoxy-6-phospho-D-gluconate (R01541, EC 2.7.1.45). Catalysed by 2-dehydro-3-deoxygluconokinase: Snas_3887.
3) 2-Dehydro-3-deoxy-6-phospho-D-gluconate <=> D-Glyceraldehyde 3-phosphate + Pyruvate (R05605, EC 4.1.2.14). Catalysed by 2-dehydro-3-deoxyphosphogluconate aldolase / (4S)-4-hydroxy-2-oxoglutarate aldolase: Snas_3886.
4) D-Glyceraldehyde 3-phosphate <=> 3-Phospho-D-glyceroyl phosphate. Reaction R01061 (Snas_2979), as in step 6 of module M00001.
5) 3-Phospho-D-glyceroyl phosphate <=> 3-Phospho-D-glycerate. Reaction R01512 (Snas_2980), as in step 7 of module M00001.

[Propanoyl-CoA metabolism, propanoyl-CoA => succinyl-CoA (module M00741, partly present)]
1) Propanoyl-CoA => (S)-Methylmalonyl-CoA. ATP + Propanoyl-CoA + HCO3- <=> ADP + Orthophosphate + (S)-Methylmalonyl-CoA (R01859, EC 6.4.1.3). Catalysed by acetyl-CoA/propionyl-CoA/long-chain acyl-CoA carboxylase, biotin carboxylase, biotin carboxyl carrier protein: Snas_0782; acetyl-CoA/propionyl-CoA carboxylase carboxyl transferase subunit: Snas_4812; propionyl-CoA/long-chain acyl-CoA carboxylase carboxyl transferase subunit: Snas_0792.
2) (S)-Methylmalonyl-CoA => (R)-Methylmalonyl-CoA. (R)-Methylmalonyl-CoA <=> (S)-Methylmalonyl-CoA (R02765, EC 5.1.99.1). Catalysed by methylmalonyl-CoA/ethylmalonyl-CoA epimerase: Snas_6000.
3) (R)-Methylmalonyl-CoA <=> Succinyl-CoA (R00833, EC 5.4.99.2). Catalysed by methylmalonyl-CoA mutase, N-terminal domain: Snas_0775, Snas_6161.

[Serine biosynthesis, glycerate-3P => serine (module M00020, partly present)]
1) 3-Phospho-D-glycerate => 3-Phosphonooxypyruvate. 3-Phospho-D-glycerate + NAD+ <=> 3-Phosphonooxypyruvate + NADH + H+ (R01513, EC 1.1.1.95). Catalysed by D-3-phosphoglycerate dehydrogenase / 2-oxoglutarate reductase: Snas_4069, Snas_4312.
2) 3-Phosphonooxypyruvate => O-Phospho-L-serine. O-Phospho-L-serine + 2-Oxoglutarate <=> 3-Phosphonooxypyruvate + L-Glutamate (R04173, EC 2.6.1.52). Catalysed by phosphoserine aminotransferase: Snas_0557.
3) O-Phospho-L-serine => L-Serine. Reaction R00582. No gene is listed for this step.

[Further reactions]
  Acetyl-CoA => Malonyl-CoA. ATP + Acetyl-CoA + HCO3- <=> ADP + Orthophosphate + Malonyl-CoA (R00742, EC 6.4.1.2). Catalysed by acetyl-CoA carboxylase, biotin carboxylase subunit: Snas_0123; acetyl-CoA carboxylase biotin carboxyl carrier protein: Snas_5183; acetyl-CoA/propionyl-CoA/long-chain acyl-CoA carboxylase, biotin carboxylase, biotin carboxyl carrier protein: Snas_0782; acetyl-CoA/propionyl-CoA carboxylase carboxyl transferase subunit: Snas_4812.
  3-Hydroxypropionyl-CoA => Propenoyl-CoA. 3-Hydroxypropionyl-CoA <=> Propenoyl-CoA + H2O (R03045, EC 4.2.1.17). Catalysed by 3-hydroxyacyl-CoA dehydrogenase / enoyl-CoA hydratase / 3-hydroxybutyryl-CoA epimerase: Snas_3890.
  Crotonoyl-CoA <=> (S)-3-Hydroxybutanoyl-CoA. (S)-3-Hydroxybutanoyl-CoA <=> Crotonoyl-CoA + H2O (R03026, EC 4.2.1.17). Catalysed by 3-hydroxyacyl-CoA dehydrogenase / enoyl-CoA hydratase / 3-hydroxybutyryl-CoA epimerase: Snas_3890.
  (S)-3-Hydroxybutanoyl-CoA <=> Acetoacetyl-CoA. (S)-3-Hydroxybutanoyl-CoA + NAD+ <=> Acetoacetyl-CoA + NADH + H+ (R01975, EC 1.1.1.35). Catalysed by 3-hydroxyacyl-CoA dehydrogenase / enoyl-CoA hydratase / 3-hydroxybutyryl-CoA epimerase: Snas_3890.
  Acetoacetyl-CoA <=> Acetyl-CoA. 2 Acetyl-CoA <=> CoA + Acetoacetyl-CoA (R00238, EC 2.3.1.9). Catalysed by acetyl-CoA C-acetyltransferase: Snas_0957, Snas_3019, Snas_3891, Snas_5999.
  (2S)-Ethylmalonyl-CoA <=> (2R)-Ethylmalonyl-CoA (R09979, EC 5.1.99.1). Catalysed by methylmalonyl-CoA/ethylmalonyl-CoA epimerase: Snas_6000.
  Hydrogen peroxide => Oxygen. 2 Hydrogen peroxide <=> Oxygen + 2 H2O (R00009, EC 1.11.1.6). Catalysed by catalase: Snas_5310.
  Glycine => L-Serine. 5,10-Methylenetetrahydrofolate + Glycine + H2O <=> Tetrahydrofolate + L-Serine (R00945, EC 2.1.2.1). Catalysed by glycine hydroxymethyltransferase: Snas_0231.
  (S)-Malate <=> Pyruvate. (S)-Malate + NAD+ <=> Pyruvate + CO2 + NADH + H+ (R00214, EC 1.1.1.38). Catalysed by malate dehydrogenase (oxaloacetate-decarboxylating): Snas_4565, Snas_5158.
  Acetate <=> Acetyl phosphate. ATP + Acetate <=> ADP + Acetyl phosphate (R00315, EC 2.7.2.1). Catalysed by acetate kinase: Snas_3236.
  Acetate => Acetyl-CoA. ATP + Acetate + CoA <=> AMP + Diphosphate + Acetyl-CoA (R00235, EC 6.2.1.1). Catalysed by acetyl-CoA synthetase: Snas_0873, Snas_2842, Snas_3465.
  Formate + Tetrahydrofolate => 10-Formyltetrahydrofolate. Tetrahydrofolate + Formate + ATP <=> ADP + Orthophosphate + 10-Formyltetrahydrofolate (R00943, EC 6.3.4.3). Catalysed by formate--tetrahydrofolate ligase: Snas_1820.
  10-Formyltetrahydrofolate => 5,10-Methenyltetrahydrofolate. 5,10-Methenyltetrahydrofolate + H2O <=> 10-Formyltetrahydrofolate + H+ (R01655, EC 3.5.4.9). Catalysed by methylenetetrahydrofolate dehydrogenase (NADP+) / methenyltetrahydrofolate cyclohydrolase: Snas_5040; methenyltetrahydrofolate cyclohydrolase: Snas_5039.
  5,10-Methenyltetrahydrofolate => 5,10-Methylenetetrahydrofolate. 5,10-Methylenetetrahydrofolate + NADP+ <=> 5,10-Methenyltetrahydrofolate + NADPH (R01220, EC 1.5.1.5). Catalysed by methylenetetrahydrofolate dehydrogenase (NADP+) / methenyltetrahydrofolate cyclohydrolase: Snas_5040.
  5,10-Methylenetetrahydrofolate => 5-Methyltetrahydrofolate. 5-Methyltetrahydrofolate + NAD+ <=> 5,10-Methylenetetrahydrofolate + NADH + H+ (R07168, EC 1.5.1.54). Catalysed by methylenetetrahydrofolate reductase (NADH): Snas_1819, Snas_5027.
  3-Oxopropanoate => Acetyl-CoA. 3-Oxopropanoate + CoA + NAD+ <=> Acetyl-CoA + CO2 + NADH + H+ (R00705, EC 1.2.1.18, 1.2.1.27). Catalysed by malonate-semialdehyde dehydrogenase (acetylating) / methylmalonate-semialdehyde dehydrogenase: Snas_0658.
  3-Oxopropanoate => Acetyl-CoA. 3-Oxopropanoate + CoA + NADP+ <=> Acetyl-CoA + CO2 + NADPH + H+ (R00706, EC 1.2.1.18). Catalysed by malonate-semialdehyde dehydrogenase (acetylating) / methylmalonate-semialdehyde dehydrogenase: Snas_0658.
  Glycerone => Glycerone phosphate. ATP + Glycerone <=> ADP + Glycerone phosphate (R01011, EC 2.7.1.29). Catalysed by triose/dihydroxyacetone kinase / FAD-AMP lyase (cyclizing): Snas_4072.
  O-Acetyl-L-serine + Hydrogen sulfide => L-Cysteine. O-Acetyl-L-serine + Hydrogen sulfide <=> L-Cysteine + Acetate (R00897, EC 2.5.1.47). Catalysed by cysteine synthase: Snas_0817.
  D-Ribose 5-phosphate <=> 5-Phospho-alpha-D-ribose 1-diphosphate. ATP + D-Ribose 5-phosphate <=> AMP + 5-Phospho-alpha-D-ribose 1-diphosphate (R01049, EC 2.7.6.1). Catalysed by ribose-phosphate pyrophosphokinase: Snas_1290, Snas_1964.
  (Z)-But-2-ene-1,2,3-tricarboxylate <=> (2S,3R)-3-Hydroxybutane-1,2,3-tricarboxylate. (2S,3R)-3-Hydroxybutane-1,2,3-tricarboxylate <=> (Z)-But-2-ene-1,2,3-tricarboxylate + H2O (R04425, EC 4.2.1.99). Catalysed by aconitate hydratase A / 2-methylisocitrate dehydratase: Snas_3033.
  Pyruvate => Acetyl-CoA. Pyruvate + CoA + NAD+ <=> Acetyl-CoA + CO2 + NADH + H+ (R00209, EC 1.2.1.104). Catalysed by pyruvate dehydrogenase E1 component subunit alpha: Snas_3466; pyruvate dehydrogenase E1 component subunit beta: Snas_3467; pyruvate dehydrogenase E1 component: Snas_4794; dihydrolipoyl dehydrogenase: Snas_4199; pyruvate dehydrogenase E2 component (dihydrolipoyllysine-residue acetyltransferase): Snas_3468, Snas_4200.
  Crotonoyl-CoA => Butanoyl-CoA. Butanoyl-CoA + NADP+ <=> Crotonoyl-CoA + NADPH + H+ (R09738, EC 1.3.1.86). Catalysed by crotonyl-CoA reductase: Snas_4138.
  (S)-3-Hydroxybutanoyl-CoA <=> Acetoacetyl-CoA. (S)-3-Hydroxybutanoyl-CoA + NADP+ <=> Acetoacetyl-CoA + NADPH + H+ (R01976, EC 1.1.1.157). Catalysed by 3-hydroxybutyryl-CoA dehydrogenase: Snas_1602, Snas_1842, Snas_5907.
  2-Oxoglutarate => Succinyl-CoA. 2-Oxoglutarate + CoA + NAD+ <=> Succinyl-CoA + CO2 + NADH + H+ (R08549, EC 1.2.1.105). Catalysed by dihydrolipoyl dehydrogenase: Snas_4199; multifunctional 2-oxoglutarate metabolism enzyme: Snas_5146.
  alpha-D-Glucose 6-phosphate <=> beta-D-Fructose 6-phosphate (R02740, EC 5.3.1.9). Catalysed by glucose-6-phosphate isomerase: Snas_2420; glucose/mannose-6-phosphate isomerase: Snas_6008.
  L-Serine => Ammonia + Pyruvate. L-Serine <=> Pyruvate + Ammonia (R00220, EC 4.3.1.17, 4.3.1.19). Catalysed by L-serine dehydratase: Snas_6183; threonine dehydratase: Snas_0727, Snas_3117, Snas_3516, Snas_4798.
  D-Gluconic acid => 6-Phospho-D-gluconate. ATP + D-Gluconic acid <=> ADP + 6-Phospho-D-gluconate (R01737, EC 2.7.1.12). Catalysed by gluconokinase: Snas_5299.
  D-Glucono-1,5-lactone => D-Gluconic acid. D-Glucono-1,5-lactone + H2O <=> D-Gluconic acid (R01519, EC 3.1.1.17). Catalysed by gluconolactonase: Snas_4631.

[Modules complete in this genome]
  Citrate cycle, first carbon oxidation, oxaloacetate => 2-oxoglutarate (M00010)
  Citrate cycle, second carbon oxidation, 2-oxoglutarate => oxaloacetate (M00011)
  Glyoxylate cycle (M00012)
  Glycolysis, core module involving three-carbon compounds (M00002)
  Pentose phosphate pathway (Pentose phosphate cycle) (M00004)
  PRPP biosynthesis, ribose-5P => PRPP (M00005)
  Pentose phosphate pathway, oxidative phase, glucose-6P => ribulose-5P (M00006)
  Glycolysis (Embden-Meyerhof pathway), glucose => pyruvate (M00001)
  Pentose phosphate pathway, non-oxidative phase, fructose-6P => ribose-5P (M00007)
  Citrate cycle (TCA cycle, Krebs cycle) (M00009)
  Glycine cleavage system (M00621)
  CAM (Crassulacean acid metabolism), dark (M00168)
  Pyruvate oxidation, pyruvate => acetyl-CoA (M00307)
